Cardiolipin Biosynthesis CL(22:5(4Z,7Z,10Z,13Z,16Z)/16:0/22:5(7Z,10Z,13Z,16Z,19Z)/18:0) (SMP0072253, PW073269)

Organism: Mus musculus
Category: Metabolic

Summary:
Cardiolipin (CL) is an important component of the inner mitochondrial membrane where it constitutes about 20% of the total lipid composition. It is essential for the optimal function of numerous enzymes that are involved in mitochondrial energy metabolism (Wikipedia). Cardiolipin biosynthesis occurs mainly in the mitochondria, but there also exists an alternative synthesis route for CDP-diacylglycerol that takes place in the endoplasmic reticulum. This second route may supplement this pathway. All membrane-localized enzymes are coloured dark green in the image. First, dihydroxyacetone phosphate (or glycerone phosphate) from glycolysis is used by the cytosolic enzyme glycerol-3-phosphate dehydrogenase [NAD(+)] to synthesize sn-glycerol 3-phosphate. Second, the mitochondrial outer membrane enzyme glycerol-3-phosphate acyltransferase esterifies an acyl-group to the sn-1 position of sn-glycerol 3-phosphate to form 1-acyl-sn-glycerol 3-phosphate (lysophosphatidic acid or LPA). Third, the enzyme 1-acyl-sn-glycerol-3-phosphate acyltransferase converts LPA into phosphatidic acid (PA or 1,2-diacyl-sn-glycerol 3-phosphate) by esterifying an acyl-group to the sn-2 position of the glycerol backbone. PA is then transferred to the inner mitochondrial membrane to continue cardiolipin synthesis. Fourth, magnesium-dependent phosphatidate cytidylyltransferase catalyzes the conversion of PA into CDP-diacylglycerol. Fifth, CDP-diacylglycerol--glycerol-3-phosphate 3-phosphatidyltransferase synthesizes phosphatidylglycerophosphate (PGP). Sixth, phosphatidylglycerophosphatase and protein-tyrosine phosphatase dephosphorylates PGP to form phosphatidylglycerol (PG). Last, cardiolipin synthase catalyzes the synthesis of cardiolipin by transferring a phosphatidyl group from a second CDP-diacylglycerol to PG. It requires a divalent metal cation cofactor.

Proteins:
Glycerol-3-phosphate acyltransferase 1, mitochondrial (Gpam, Q61586); Phosphatidylglycerophosphatase and protein-tyrosine phosphatase 1 (Ptpmt1, Q66GT5); CDP-diacylglycerol--glycerol-3-phosphate 3-phosphatidyltransferase, mitochondrial (Pgs1, Q8BHF7); Phosphatidate cytidylyltransferase 2 (Cds2, Q99L43); 1-acyl-sn-glycerol-3-phosphate acyltransferase epsilon (Agpat5, Q9D1E8); Cardiolipin synthase (CMP-forming) (Crls1, Q80ZM8); Glycerol-3-phosphate dehydrogenase [NAD(+)], cytoplasmic (Gpd1, P13707)

Metabolites:
CDP-DG(22:5(4Z,7Z,10Z,13Z,16Z)/16:0); CDP-DG(22:5(7Z,10Z,13Z,16Z,19Z)/18:0); CL(22:5(4Z,7Z,10Z,13Z,16Z)/16:0/22:5(7Z,10Z,13Z,16Z,19Z)/18:0); Coenzyme A; Cytidine monophosphate; Cytidine triphosphate; Dihydroxyacetone phosphate; Glycerol 3-phosphate; Hydrogen Ion; LPA(22:5(4Z,7Z,10Z,13Z,16Z)/0:0); NAD; NADH; Osbondoyl-CoA; PA(22:5(4Z,7Z,10Z,13Z,16Z)/16:0); PG(22:5(4Z,7Z,10Z,13Z,16Z)/16:0); PGP(22:5(4Z,7Z,10Z,13Z,16Z)/16:0); Palmityl-CoA; Phosphate; Pyrophosphate; Water

Steps:
1. NADH + Dihydroxyacetone phosphate + Hydrogen Ion => NAD + Glycerol 3-phosphate; catalyst: Glycerol-3-phosphate dehydrogenase [NAD(+)], cytoplasmic (Gpd1)
2. Osbondoyl-CoA + Glycerol 3-phosphate => Coenzyme A + LPA(22:5(4Z,7Z,10Z,13Z,16Z)/0:0); catalyst: Glycerol-3-phosphate acyltransferase 1, mitochondrial (Gpam)
3. Palmityl-CoA + LPA(22:5(4Z,7Z,10Z,13Z,16Z)/0:0) => Coenzyme A + PA(22:5(4Z,7Z,10Z,13Z,16Z)/16:0); catalyst: 1-acyl-sn-glycerol-3-phosphate acyltransferase epsilon (Agpat5)
4. Transport: PA(22:5(4Z,7Z,10Z,13Z,16Z)/16:0) [Mitochondrial Outer Membrane] => PA(22:5(4Z,7Z,10Z,13Z,16Z)/16:0) [Mitochondrial Inner Membrane]
5. Cytidine triphosphate + PA(22:5(4Z,7Z,10Z,13Z,16Z)/16:0) => Pyrophosphate + CDP-DG(22:5(4Z,7Z,10Z,13Z,16Z)/16:0); catalyst: Phosphatidate cytidylyltransferase 2 (Cds2); EC 2.7.7.41
6. Glycerol 3-phosphate + CDP-DG(22:5(4Z,7Z,10Z,13Z,16Z)/16:0) => Cytidine monophosphate + PGP(22:5(4Z,7Z,10Z,13Z,16Z)/16:0); catalyst: CDP-diacylglycerol--glycerol-3-phosphate 3-phosphatidyltransferase, mitochondrial (Pgs1); EC 2.7.8.5
7. Water + PGP(22:5(4Z,7Z,10Z,13Z,16Z)/16:0) => PG(22:5(4Z,7Z,10Z,13Z,16Z)/16:0) + Phosphate; catalyst: Phosphatidylglycerophosphatase and protein-tyrosine phosphatase 1 (Ptpmt1)
8. CDP-DG(22:5(7Z,10Z,13Z,16Z,19Z)/18:0) + PG(22:5(4Z,7Z,10Z,13Z,16Z)/16:0) => Cytidine monophosphate + CL(22:5(4Z,7Z,10Z,13Z,16Z)/16:0/22:5(7Z,10Z,13Z,16Z,19Z)/18:0); catalyst: Cardiolipin synthase (CMP-forming) (Crls1)

Linked pathways:
Glycolysis via Dihydroxyacetone phosphate